Pathway: Fatty acid metabolism - Salmonella enterica subsp. enterica serovar Bareilly
KEGG pathway seeb01212
Organism: Salmonella enterica subsp. enterica serovar Bareilly (Prokaryotes > Bacteria > Enterobacteria > Salmonella)
Projected from a reference pathway through KEGG orthologs, so not all of it need apply to this organism.
Class: Pathway map

[Fatty acid biosynthesis, elongation (module M00083, complete in this genome)]
(1) Acetyl-[acyl-carrier protein] + Malonyl-[acyl-carrier protein] => Acetoacetyl-[acp]. Acetyl-[acyl-carrier protein] + Malonyl-[acyl-carrier protein] <=> Acetoacetyl-[acp] + CO2 + Acyl-carrier protein (R04355, EC 2.3.1.179, 2.3.1.41). Catalysed by 3-oxoacyl-[acyl-carrier-protein] synthase I: SEEB0189_007680; 3-oxoacyl-[acyl-carrier-protein] synthase II: SEEB0189_013585.
(2) Acetoacetyl-[acp] => (3R)-3-Hydroxybutanoyl-[acyl-carrier protein]. (3R)-3-Hydroxybutanoyl-[acyl-carrier protein] + NADP+ <=> Acetoacetyl-[acp] + NADPH + H+ (R04533, EC 1.1.1.100). Catalysed by 3-oxoacyl-[acyl-carrier protein] reductase: fabG (SEEB0189_013595).
(3) (3R)-3-Hydroxybutanoyl-[acyl-carrier protein] => But-2-enoyl-[acyl-carrier protein]. (3R)-3-Hydroxybutanoyl-[acyl-carrier protein] <=> But-2-enoyl-[acyl-carrier protein] + H2O (R04428, EC 4.2.1.59). Catalysed by 3-hydroxyacyl-[acyl-carrier protein] dehydratase / trans-2-decenoyl-[acyl-carrier protein] isomerase: SEEB0189_014230; 3-hydroxyacyl-[acyl-carrier-protein] dehydratase: SEEB0189_018170.
(4) But-2-enoyl-[acyl-carrier protein] => Butyryl-[acp]. Butyryl-[acp] + NAD+ <=> But-2-enoyl-[acyl-carrier protein] + NADH + H+ (R04429, EC 1.3.1.9). Catalysed by enoyl-[acyl-carrier protein] reductase I: SEEB0189_011010. Alternatively: Butyryl-[acp] + NADP+ <=> But-2-enoyl-[acyl-carrier protein] + NADPH + H+ (R04430, EC 1.3.1.10). Catalysed by enoyl-[acyl-carrier protein] reductase I: SEEB0189_011010.
(5) Butyryl-[acp] + Malonyl-[acyl-carrier protein] => 3-Oxohexanoyl-[acp]. Butyryl-[acp] + Malonyl-[acyl-carrier protein] <=> 3-Oxohexanoyl-[acp] + CO2 + Acyl-carrier protein (R04952, EC 2.3.1.179, 2.3.1.41). Catalysed by 3-oxoacyl-[acyl-carrier-protein] synthase I: SEEB0189_007680; 3-oxoacyl-[acyl-carrier-protein] synthase II: SEEB0189_013585.
(6) 3-Oxohexanoyl-[acp] => (3R)-3-Hydroxyhexanoyl-[acyl-carrier protein]. (3R)-3-Hydroxyhexanoyl-[acyl-carrier protein] + NADP+ <=> 3-Oxohexanoyl-[acp] + NADPH + H+ (R04953, EC 1.1.1.100). Catalysed by 3-oxoacyl-[acyl-carrier protein] reductase: fabG.
(7) (3R)-3-Hydroxyhexanoyl-[acyl-carrier protein] => trans-Hex-2-enoyl-[acp]. (3R)-3-Hydroxyhexanoyl-[acyl-carrier protein] <=> trans-Hex-2-enoyl-[acp] + H2O (R04954, EC 4.2.1.59). Catalysed by 3-hydroxyacyl-[acyl-carrier protein] dehydratase / trans-2-decenoyl-[acyl-carrier protein] isomerase: SEEB0189_014230; 3-hydroxyacyl-[acyl-carrier-protein] dehydratase: SEEB0189_018170.
(8) trans-Hex-2-enoyl-[acp] => Hexanoyl-[acp]. Hexanoyl-[acp] + NAD+ <=> trans-Hex-2-enoyl-[acp] + NADH + H+ (R04955, EC 1.3.1.9). Catalysed by enoyl-[acyl-carrier protein] reductase I: SEEB0189_011010. Alternatively: Hexanoyl-[acp] + NADP+ <=> trans-Hex-2-enoyl-[acp] + NADPH + H+ (R04956, EC 1.3.1.10). Catalysed by enoyl-[acyl-carrier protein] reductase I: SEEB0189_011010.
(9) Hexanoyl-[acp] + Malonyl-[acyl-carrier protein] => 3-Oxooctanoyl-[acp]. Hexanoyl-[acp] + Malonyl-[acyl-carrier protein] <=> 3-Oxooctanoyl-[acp] + CO2 + Acyl-carrier protein (R04957, EC 2.3.1.179, 2.3.1.41). Catalysed by 3-oxoacyl-[acyl-carrier-protein] synthase I: SEEB0189_007680; 3-oxoacyl-[acyl-carrier-protein] synthase II: SEEB0189_013585.
(10) 3-Oxooctanoyl-[acp] => (3R)-3-Hydroxyoctanoyl-[acyl-carrier protein]. (3R)-3-Hydroxyoctanoyl-[acyl-carrier protein] + NADP+ <=> 3-Oxooctanoyl-[acp] + NADPH + H+ (R04536, EC 1.1.1.100). Catalysed by 3-oxoacyl-[acyl-carrier protein] reductase: fabG.
(11) (3R)-3-Hydroxyoctanoyl-[acyl-carrier protein] => trans-Oct-2-enoyl-[acp]. (3R)-3-Hydroxyoctanoyl-[acyl-carrier protein] <=> trans-Oct-2-enoyl-[acp] + H2O (R04537, EC 4.2.1.59). Catalysed by 3-hydroxyacyl-[acyl-carrier protein] dehydratase / trans-2-decenoyl-[acyl-carrier protein] isomerase: SEEB0189_014230; 3-hydroxyacyl-[acyl-carrier-protein] dehydratase: SEEB0189_018170.
(12) trans-Oct-2-enoyl-[acp] => Octanoyl-[acp]. Octanoyl-[acp] + NAD+ <=> trans-Oct-2-enoyl-[acp] + NADH + H+ (R04958, EC 1.3.1.9). Catalysed by enoyl-[acyl-carrier protein] reductase I: SEEB0189_011010. Alternatively: Octanoyl-[acp] + NADP+ <=> trans-Oct-2-enoyl-[acp] + NADPH + H+ (R04959, EC 1.3.1.10). Catalysed by enoyl-[acyl-carrier protein] reductase I: SEEB0189_011010.
(13) Octanoyl-[acp] + Malonyl-[acyl-carrier protein] => 3-Oxodecanoyl-[acp]. Octanoyl-[acp] + Malonyl-[acyl-carrier protein] <=> 3-Oxodecanoyl-[acp] + CO2 + Acyl-carrier protein (R04960, EC 2.3.1.179, 2.3.1.41). Catalysed by 3-oxoacyl-[acyl-carrier-protein] synthase I: SEEB0189_007680; 3-oxoacyl-[acyl-carrier-protein] synthase II: SEEB0189_013585.
(14) 3-Oxodecanoyl-[acp] => (3R)-3-Hydroxydecanoyl-[acyl-carrier protein]. (3R)-3-Hydroxydecanoyl-[acyl-carrier protein] + NADP+ <=> 3-Oxodecanoyl-[acp] + NADPH (R04534, EC 1.1.1.100). Catalysed by 3-oxoacyl-[acyl-carrier protein] reductase: fabG.
(15) (3R)-3-Hydroxydecanoyl-[acyl-carrier protein] => trans-Dec-2-enoyl-[acp]. (3R)-3-Hydroxydecanoyl-[acyl-carrier protein] <=> trans-Dec-2-enoyl-[acp] + H2O (R04535, EC 4.2.1.59). Catalysed by 3-hydroxyacyl-[acyl-carrier protein] dehydratase / trans-2-decenoyl-[acyl-carrier protein] isomerase: SEEB0189_014230; 3-hydroxyacyl-[acyl-carrier-protein] dehydratase: SEEB0189_018170.
(16) trans-Dec-2-enoyl-[acp] => Decanoyl-[acp]. Decanoyl-[acp] + NAD+ <=> trans-Dec-2-enoyl-[acp] + NADH + H+ (R04961, EC 1.3.1.9). Catalysed by enoyl-[acyl-carrier protein] reductase I: SEEB0189_011010. Alternatively: Decanoyl-[acp] + NADP+ <=> trans-Dec-2-enoyl-[acp] + NADPH + H+ (R04962, EC 1.3.1.10). Catalysed by enoyl-[acyl-carrier protein] reductase I: SEEB0189_011010.
(17) Decanoyl-[acp] + Malonyl-[acyl-carrier protein] => 3-Oxododecanoyl-[acp]. Decanoyl-[acp] + Malonyl-[acyl-carrier protein] <=> 3-Oxododecanoyl-[acp] + CO2 + Acyl-carrier protein (R04963, EC 2.3.1.179, 2.3.1.41). Catalysed by 3-oxoacyl-[acyl-carrier-protein] synthase I: SEEB0189_007680; 3-oxoacyl-[acyl-carrier-protein] synthase II: SEEB0189_013585.
(18) 3-Oxododecanoyl-[acp] => (3R)-3-Hydroxydodecanoyl-[acyl-carrier protein]. (3R)-3-Hydroxydodecanoyl-[acyl-carrier protein] + NADP+ <=> 3-Oxododecanoyl-[acp] + NADPH + H+ (R04964, EC 1.1.1.100). Catalysed by 3-oxoacyl-[acyl-carrier protein] reductase: fabG.
(19) (3R)-3-Hydroxydodecanoyl-[acyl-carrier protein] => trans-Dodec-2-enoyl-[acp]. (3R)-3-Hydroxydodecanoyl-[acyl-carrier protein] <=> trans-Dodec-2-enoyl-[acp] + H2O (R04965, EC 4.2.1.59). Catalysed by 3-hydroxyacyl-[acyl-carrier protein] dehydratase / trans-2-decenoyl-[acyl-carrier protein] isomerase: SEEB0189_014230; 3-hydroxyacyl-[acyl-carrier-protein] dehydratase: SEEB0189_018170.
(20) trans-Dodec-2-enoyl-[acp] => Dodecanoyl-[acyl-carrier protein]. Dodecanoyl-[acyl-carrier protein] + NAD+ <=> trans-Dodec-2-enoyl-[acp] + NADH + H+ (R04724, EC 1.3.1.9). Catalysed by enoyl-[acyl-carrier protein] reductase I: SEEB0189_011010. Alternatively: Dodecanoyl-[acyl-carrier protein] + NADP+ <=> trans-Dodec-2-enoyl-[acp] + NADPH + H+ (R04725, EC 1.3.1.10). Catalysed by enoyl-[acyl-carrier protein] reductase I: SEEB0189_011010.
(21) Dodecanoyl-[acyl-carrier protein] + Malonyl-[acyl-carrier protein] => 3-Oxotetradecanoyl-[acp]. Dodecanoyl-[acyl-carrier protein] + Malonyl-[acyl-carrier protein] <=> 3-Oxotetradecanoyl-[acp] + CO2 + Acyl-carrier protein (R04726, EC 2.3.1.179, 2.3.1.41). Catalysed by 3-oxoacyl-[acyl-carrier-protein] synthase I: SEEB0189_007680; 3-oxoacyl-[acyl-carrier-protein] synthase II: SEEB0189_013585.
(22) 3-Oxotetradecanoyl-[acp] => (3R)-3-Hydroxytetradecanoyl-[acyl-carrier protein]. (3R)-3-Hydroxytetradecanoyl-[acyl-carrier protein] + NADP+ <=> 3-Oxotetradecanoyl-[acp] + NADPH + H+ (R04566, EC 1.1.1.100). Catalysed by 3-oxoacyl-[acyl-carrier protein] reductase: fabG.
(23) (3R)-3-Hydroxytetradecanoyl-[acyl-carrier protein] => trans-Tetradec-2-enoyl-[acp]. (3R)-3-Hydroxytetradecanoyl-[acyl-carrier protein] <=> trans-Tetradec-2-enoyl-[acp] + H2O (R04568, EC 4.2.1.59). Catalysed by 3-hydroxyacyl-[acyl-carrier protein] dehydratase / trans-2-decenoyl-[acyl-carrier protein] isomerase: SEEB0189_014230; 3-hydroxyacyl-[acyl-carrier-protein] dehydratase: SEEB0189_018170.
(24) trans-Tetradec-2-enoyl-[acp] => Tetradecanoyl-[acp]. Tetradecanoyl-[acp] + NAD+ <=> trans-Tetradec-2-enoyl-[acp] + NADH + H+ (R04966, EC 1.3.1.9). Catalysed by enoyl-[acyl-carrier protein] reductase I: SEEB0189_011010. Alternatively: Tetradecanoyl-[acp] + NADP+ <=> trans-Tetradec-2-enoyl-[acp] + NADPH + H+ (R04967, EC 1.3.1.10). Catalysed by enoyl-[acyl-carrier protein] reductase I: SEEB0189_011010.
(25) Tetradecanoyl-[acp] + Malonyl-[acyl-carrier protein] => 3-Oxohexadecanoyl-[acp]. Tetradecanoyl-[acp] + Malonyl-[acyl-carrier protein] <=> 3-Oxohexadecanoyl-[acp] + CO2 + Acyl-carrier protein (R04968, EC 2.3.1.179, 2.3.1.41). Catalysed by 3-oxoacyl-[acyl-carrier-protein] synthase I: SEEB0189_007680; 3-oxoacyl-[acyl-carrier-protein] synthase II: SEEB0189_013585.
(26) 3-Oxohexadecanoyl-[acp] => (3R)-3-Hydroxypalmitoyl-[acyl-carrier protein]. (3R)-3-Hydroxypalmitoyl-[acyl-carrier protein] + NADP+ <=> 3-Oxohexadecanoyl-[acp] + NADPH + H+ (R04543, EC 1.1.1.100). Catalysed by 3-oxoacyl-[acyl-carrier protein] reductase: fabG.
(27) (3R)-3-Hydroxypalmitoyl-[acyl-carrier protein] => trans-Hexadec-2-enoyl-[acp]. (3R)-3-Hydroxypalmitoyl-[acyl-carrier protein] <=> trans-Hexadec-2-enoyl-[acp] + H2O (R04544, EC 4.2.1.59). Catalysed by 3-hydroxyacyl-[acyl-carrier protein] dehydratase / trans-2-decenoyl-[acyl-carrier protein] isomerase: SEEB0189_014230; 3-hydroxyacyl-[acyl-carrier-protein] dehydratase: SEEB0189_018170.
(28) trans-Hexadec-2-enoyl-[acp] => Hexadecanoyl-[acp]. Hexadecanoyl-[acp] + NAD+ <=> trans-Hexadec-2-enoyl-[acp] + NADH + H+ (R04969, EC 1.3.1.9). Catalysed by enoyl-[acyl-carrier protein] reductase I: SEEB0189_011010. Alternatively: Hexadecanoyl-[acp] + NADP+ <=> trans-Hexadec-2-enoyl-[acp] + NADPH + H+ (R04970, EC 1.3.1.10). Catalysed by enoyl-[acyl-carrier protein] reductase I: SEEB0189_011010.

[beta-Oxidation (module M00087, complete in this genome)]
(1) Palmitoyl-CoA => trans-Hexadec-2-enoyl-CoA. Palmitoyl-CoA + FAD <=> trans-Hexadec-2-enoyl-CoA + FADH2 (R01279, EC 1.3.8.7, 1.3.99.-). Catalysed by acyl-CoA dehydrogenase: SEEB0189_015065; acyl-CoA dehydrogenase: fadE (SEEB0189_017750).
(2) trans-Hexadec-2-enoyl-CoA <=> (S)-3-Hydroxyhexadecanoyl-CoA. (S)-3-Hydroxyhexadecanoyl-CoA <=> trans-Hexadec-2-enoyl-CoA + H2O (R04738, EC 4.2.1.17). Catalysed by 3-hydroxyacyl-CoA dehydrogenase / enoyl-CoA hydratase / 3-hydroxybutyryl-CoA epimerase: fadJ (SEEB0189_007630); 3-hydroxyacyl-CoA dehydrogenase / enoyl-CoA hydratase / 3-hydroxybutyryl-CoA epimerase / enoyl-CoA isomerase: fadB (SEEB0189_022430).
(3) (S)-3-Hydroxyhexadecanoyl-CoA <=> 3-Oxopalmitoyl-CoA. (S)-3-Hydroxyhexadecanoyl-CoA + NAD+ <=> 3-Oxopalmitoyl-CoA + NADH + H+ (R04737, EC 1.1.1.35). Catalysed by 3-hydroxyacyl-CoA dehydrogenase / enoyl-CoA hydratase / 3-hydroxybutyryl-CoA epimerase: fadJ; 3-hydroxyacyl-CoA dehydrogenase / enoyl-CoA hydratase / 3-hydroxybutyryl-CoA epimerase / enoyl-CoA isomerase: fadB.
(4) 3-Oxopalmitoyl-CoA <=> Tetradecanoyl-CoA + Acetyl-CoA. Tetradecanoyl-CoA + Acetyl-CoA <=> CoA + 3-Oxopalmitoyl-CoA (R03991, EC 2.3.1.16). Catalysed by acetyl-CoA acyltransferase: fadA (SEEB0189_007625), fadA (SEEB0189_022435).
(5) Tetradecanoyl-CoA => trans-Tetradec-2-enoyl-CoA. Tetradecanoyl-CoA + FAD <=> trans-Tetradec-2-enoyl-CoA + FADH2 (R03990, EC 1.3.8.7, 1.3.99.-). Catalysed by acyl-CoA dehydrogenase: SEEB0189_015065; acyl-CoA dehydrogenase: fadE.
(6) trans-Tetradec-2-enoyl-CoA <=> (S)-3-Hydroxytetradecanoyl-CoA. (S)-3-Hydroxytetradecanoyl-CoA <=> trans-Tetradec-2-enoyl-CoA + H2O (R04740, EC 4.2.1.17). Catalysed by 3-hydroxyacyl-CoA dehydrogenase / enoyl-CoA hydratase / 3-hydroxybutyryl-CoA epimerase: fadJ; 3-hydroxyacyl-CoA dehydrogenase / enoyl-CoA hydratase / 3-hydroxybutyryl-CoA epimerase / enoyl-CoA isomerase: fadB.
(7) (S)-3-Hydroxytetradecanoyl-CoA <=> 3-Oxotetradecanoyl-CoA. (S)-3-Hydroxytetradecanoyl-CoA + NAD+ <=> 3-Oxotetradecanoyl-CoA + NADH (R04739, EC 1.1.1.35). Catalysed by 3-hydroxyacyl-CoA dehydrogenase / enoyl-CoA hydratase / 3-hydroxybutyryl-CoA epimerase: fadJ; 3-hydroxyacyl-CoA dehydrogenase / enoyl-CoA hydratase / 3-hydroxybutyryl-CoA epimerase / enoyl-CoA isomerase: fadB.
(8) 3-Oxotetradecanoyl-CoA <=> Lauroyl-CoA + Acetyl-CoA. Lauroyl-CoA + Acetyl-CoA <=> CoA + 3-Oxotetradecanoyl-CoA (R03858, EC 2.3.1.16). Catalysed by acetyl-CoA acyltransferase: fadA.
(9) Lauroyl-CoA => 2-trans-Dodecenoyl-CoA. Lauroyl-CoA + FAD <=> 2-trans-Dodecenoyl-CoA + FADH2 (R03857, EC 1.3.8.7, 1.3.99.-). Catalysed by acyl-CoA dehydrogenase: SEEB0189_015065; acyl-CoA dehydrogenase: fadE.
(10) 2-trans-Dodecenoyl-CoA <=> (S)-3-Hydroxydodecanoyl-CoA. (S)-3-Hydroxydodecanoyl-CoA <=> 2-trans-Dodecenoyl-CoA + H2O (R04170, EC 4.2.1.17). Catalysed by 3-hydroxyacyl-CoA dehydrogenase / enoyl-CoA hydratase / 3-hydroxybutyryl-CoA epimerase: fadJ; 3-hydroxyacyl-CoA dehydrogenase / enoyl-CoA hydratase / 3-hydroxybutyryl-CoA epimerase / enoyl-CoA isomerase: fadB.
(11) (S)-3-Hydroxydodecanoyl-CoA <=> 3-Oxododecanoyl-CoA. (S)-3-Hydroxydodecanoyl-CoA + NAD+ <=> 3-Oxododecanoyl-CoA + NADH + H+ (R04741, EC 1.1.1.35). Catalysed by 3-hydroxyacyl-CoA dehydrogenase / enoyl-CoA hydratase / 3-hydroxybutyryl-CoA epimerase: fadJ; 3-hydroxyacyl-CoA dehydrogenase / enoyl-CoA hydratase / 3-hydroxybutyryl-CoA epimerase / enoyl-CoA isomerase: fadB.
(12) 3-Oxododecanoyl-CoA <=> Decanoyl-CoA + Acetyl-CoA. Decanoyl-CoA + Acetyl-CoA <=> CoA + 3-Oxododecanoyl-CoA (R04742, EC 2.3.1.16). Catalysed by acetyl-CoA acyltransferase: fadA.
(13) Decanoyl-CoA => trans-Dec-2-enoyl-CoA. Decanoyl-CoA + FAD <=> trans-Dec-2-enoyl-CoA + FADH2 (R04754, EC 1.3.8.7, 1.3.99.-). Catalysed by acyl-CoA dehydrogenase: SEEB0189_015065; acyl-CoA dehydrogenase: fadE.
(14) trans-Dec-2-enoyl-CoA <=> (S)-Hydroxydecanoyl-CoA. (S)-Hydroxydecanoyl-CoA <=> trans-Dec-2-enoyl-CoA + H2O (R04744, EC 4.2.1.17). Catalysed by 3-hydroxyacyl-CoA dehydrogenase / enoyl-CoA hydratase / 3-hydroxybutyryl-CoA epimerase: fadJ; 3-hydroxyacyl-CoA dehydrogenase / enoyl-CoA hydratase / 3-hydroxybutyryl-CoA epimerase / enoyl-CoA isomerase: fadB.
(15) (S)-Hydroxydecanoyl-CoA <=> 3-Oxodecanoyl-CoA. Reaction R04743. No gene is listed for this step.
(16) 3-Oxodecanoyl-CoA <=> Octanoyl-CoA + Acetyl-CoA. Octanoyl-CoA + Acetyl-CoA <=> CoA + 3-Oxodecanoyl-CoA (R03778, EC 2.3.1.16). Catalysed by acetyl-CoA acyltransferase: fadA.
(17) Octanoyl-CoA => trans-Oct-2-enoyl-CoA. Octanoyl-CoA + FAD <=> trans-Oct-2-enoyl-CoA + FADH2 (R03777, EC 1.3.8.7, 1.3.99.-). Catalysed by acyl-CoA dehydrogenase: SEEB0189_015065; acyl-CoA dehydrogenase: fadE.
(18) trans-Oct-2-enoyl-CoA <=> (S)-3-Hydroxyoctanoyl-CoA. (S)-3-Hydroxyoctanoyl-CoA <=> trans-Oct-2-enoyl-CoA + H2O (R04746, EC 4.2.1.17). Catalysed by 3-hydroxyacyl-CoA dehydrogenase / enoyl-CoA hydratase / 3-hydroxybutyryl-CoA epimerase: fadJ; 3-hydroxyacyl-CoA dehydrogenase / enoyl-CoA hydratase / 3-hydroxybutyryl-CoA epimerase / enoyl-CoA isomerase: fadB.
(19) (S)-3-Hydroxyoctanoyl-CoA <=> 3-Oxooctanoyl-CoA. (S)-3-Hydroxyoctanoyl-CoA + NAD+ <=> 3-Oxooctanoyl-CoA + NADH + H+ (R04745, EC 1.1.1.35). Catalysed by 3-hydroxyacyl-CoA dehydrogenase / enoyl-CoA hydratase / 3-hydroxybutyryl-CoA epimerase: fadJ; 3-hydroxyacyl-CoA dehydrogenase / enoyl-CoA hydratase / 3-hydroxybutyryl-CoA epimerase / enoyl-CoA isomerase: fadB.
(20) 3-Oxooctanoyl-CoA <=> Hexanoyl-CoA + Acetyl-CoA. Hexanoyl-CoA + Acetyl-CoA <=> CoA + 3-Oxooctanoyl-CoA (R04747, EC 2.3.1.16). Catalysed by acetyl-CoA acyltransferase: fadA.
(21) Hexanoyl-CoA => trans-Hex-2-enoyl-CoA. Hexanoyl-CoA + FAD <=> trans-Hex-2-enoyl-CoA + FADH2 (R04751, EC 1.3.8.7, 1.3.99.-). Catalysed by acyl-CoA dehydrogenase: SEEB0189_015065; acyl-CoA dehydrogenase: fadE.
(22) trans-Hex-2-enoyl-CoA <=> (S)-Hydroxyhexanoyl-CoA. (S)-Hydroxyhexanoyl-CoA <=> trans-Hex-2-enoyl-CoA + H2O (R04749, EC 4.2.1.17). Catalysed by 3-hydroxyacyl-CoA dehydrogenase / enoyl-CoA hydratase / 3-hydroxybutyryl-CoA epimerase: fadJ; 3-hydroxyacyl-CoA dehydrogenase / enoyl-CoA hydratase / 3-hydroxybutyryl-CoA epimerase / enoyl-CoA isomerase: fadB.
(23) (S)-Hydroxyhexanoyl-CoA <=> 3-Oxohexanoyl-CoA. (S)-Hydroxyhexanoyl-CoA + NAD+ <=> 3-Oxohexanoyl-CoA + NADH + H+ (R04748, EC 1.1.1.35). Catalysed by 3-hydroxyacyl-CoA dehydrogenase / enoyl-CoA hydratase / 3-hydroxybutyryl-CoA epimerase: fadJ; 3-hydroxyacyl-CoA dehydrogenase / enoyl-CoA hydratase / 3-hydroxybutyryl-CoA epimerase / enoyl-CoA isomerase: fadB.
(24) 3-Oxohexanoyl-CoA <=> Butanoyl-CoA + Acetyl-CoA. Acetyl-CoA + Butanoyl-CoA <=> CoA + 3-Oxohexanoyl-CoA (R01177, EC 2.3.1.16, 2.3.1.9). Catalysed by acetyl-CoA C-acetyltransferase: SEEB0189_005025; acetyl-CoA acyltransferase: fadA.
(25) Butanoyl-CoA <=> Crotonoyl-CoA. Butanoyl-CoA + FAD <=> FADH2 + Crotonoyl-CoA (R01175, EC 1.3.8.7, 1.3.99.-). Catalysed by acyl-CoA dehydrogenase: SEEB0189_015065; acyl-CoA dehydrogenase: fadE.
(26) Crotonoyl-CoA <=> (S)-3-Hydroxybutanoyl-CoA. (S)-3-Hydroxybutanoyl-CoA <=> Crotonoyl-CoA + H2O (R03026, EC 4.2.1.17). Catalysed by 3-hydroxyacyl-CoA dehydrogenase / enoyl-CoA hydratase / 3-hydroxybutyryl-CoA epimerase: fadJ; 3-hydroxyacyl-CoA dehydrogenase / enoyl-CoA hydratase / 3-hydroxybutyryl-CoA epimerase / enoyl-CoA isomerase: fadB.
(27) (S)-3-Hydroxybutanoyl-CoA <=> Acetoacetyl-CoA. (S)-3-Hydroxybutanoyl-CoA + NAD+ <=> Acetoacetyl-CoA + NADH + H+ (R01975, EC 1.1.1.35). Catalysed by 3-hydroxyacyl-CoA dehydrogenase / enoyl-CoA hydratase / 3-hydroxybutyryl-CoA epimerase: fadJ; 3-hydroxyacyl-CoA dehydrogenase / enoyl-CoA hydratase / 3-hydroxybutyryl-CoA epimerase / enoyl-CoA isomerase: fadB.
(28) Acetoacetyl-CoA <=> Acetyl-CoA. 2 Acetyl-CoA <=> CoA + Acetoacetyl-CoA (R00238, EC 2.3.1.16, 2.3.1.9). Catalysed by acetyl-CoA C-acetyltransferase: SEEB0189_005025; acetyl-CoA acyltransferase: fadA.

[Fatty acid biosynthesis, initiation (module M00082, complete in this genome)]
(1) Acetyl-CoA => Malonyl-CoA. ATP + Acetyl-CoA + HCO3- <=> ADP + Orthophosphate + Malonyl-CoA (R00742, EC 6.4.1.2). Catalysed by acetyl-CoA carboxylase, biotin carboxylase subunit: SEEB0189_002955; acetyl-CoA carboxylase carboxyl transferase subunit alpha: SEEB0189_018145; acetyl-CoA carboxylase carboxyl transferase subunit beta: SEEB0189_007740; acetyl-CoA carboxylase biotin carboxyl carrier protein: SEEB0189_002960.
(2) Malonyl-CoA => Malonyl-[acyl-carrier protein]. Malonyl-CoA + Acyl-carrier protein <=> CoA + Malonyl-[acyl-carrier protein] (R01626, EC 2.3.1.39). Catalysed by [acyl-carrier-protein] S-malonyltransferase: SEEB0189_013600.
(3) From the substrate of step 1: Acetyl-CoA => Acetyl-[acyl-carrier protein]. Reaction R01624. No gene is listed for this step.
(4) Acetyl-[acyl-carrier protein] + Malonyl-[acyl-carrier protein] => Acetoacetyl-[acp]. Reaction R04355 (SEEB0189_007680, SEEB0189_013585), as in step 1 of module M00083.
  Alternative to steps 3-4: Acetyl-CoA + Malonyl-[acyl-carrier protein] => Acetoacetyl-[acp]. Acetyl-CoA + Malonyl-[acyl-carrier protein] <=> Acetoacetyl-[acp] + CoA + CO2 (R10707, EC 2.3.1.180). Catalysed by 3-oxoacyl-[acyl-carrier-protein] synthase III: SEEB0189_013605.

[Further reactions]
  Hexadecanoic acid => Palmitoyl-CoA. ATP + Hexadecanoic acid + CoA <=> AMP + Palmitoyl-CoA + Diphosphate (R01280, EC 6.2.1.3). Catalysed by long-chain-fatty-acid---CoA ligase: SEEB0189_010400.
  Hexadecanoyl-[acp] => 3-Oxostearoyl-[acp]. Hexadecanoyl-[acp] + Malonyl-[acyl-carrier protein] <=> 3-Oxostearoyl-[acp] + Acyl-carrier protein + CO2 (R07762, EC 2.3.1.179, 2.3.1.41). Catalysed by 3-oxoacyl-[acyl-carrier-protein] synthase I: SEEB0189_007680; 3-oxoacyl-[acyl-carrier-protein] synthase II: SEEB0189_013585.
  3-Oxostearoyl-[acp] => (3R)-3-Hydroxyoctadecanoyl-[acyl-carrier protein]. 3-Oxostearoyl-[acp] + NADPH + H+ <=> (3R)-3-Hydroxyoctadecanoyl-[acyl-carrier protein] + NADP+ (R07763, EC 1.1.1.100). Catalysed by 3-oxoacyl-[acyl-carrier protein] reductase: fabG.
  (3R)-3-Hydroxyoctadecanoyl-[acyl-carrier protein] => (2E)-Octadecenoyl-[acp]. (3R)-3-Hydroxyoctadecanoyl-[acyl-carrier protein] <=> (2E)-Octadecenoyl-[acp] + H2O (R07764, EC 2.3.1.-, 4.2.1.-). Catalysed by 3-hydroxyacyl-[acyl-carrier-protein] dehydratase: SEEB0189_018170.
  (2E)-Octadecenoyl-[acp] => Octadecanoyl-[acyl-carrier protein]. (2E)-Octadecenoyl-[acp] + NADH + H+ <=> Octadecanoyl-[acyl-carrier protein] + NAD+ (R07765, EC 1.3.1.9). Catalysed by enoyl-[acyl-carrier protein] reductase I: SEEB0189_011010.

[Modules complete in this genome]
  beta-Oxidation, acyl-CoA synthesis (M00086)
  Fatty acid biosynthesis, initiation (M00082)
  Fatty acid biosynthesis, elongation (M00083)
  beta-Oxidation (M00087)
